2702.451 (emmamglass/bacterialvaginosis_interactions): Exchange and demand reactions
Organism: Gardnerella vaginalis
72 reactions.

Boundary reactions, extracellular, both ways: Quinolinate; Cl-; Selenite; Farnesylfarnesylgeraniol; L-ala-L-his; 3MOP; Sphinganine 1-phosphate; 6-hydroxymethyl dihydropterin; FADH2; Acetyl-ACP; TPP; tetracosanoate; Ca2+; Malonate; Na+; Mg; Dihydropteroate; L-met-L-ala; Farnesyldiphosphate; Supraene; UDP-N-acetylglucosamine; L-ala-L-gln; hexadecanoyl-acp; Co3+; Malonyl-CoA; Oxaloacetate; K+; Catechol; L-Prolinylglycine; Mn2+; L-ala-L-leu; 5-Methyltetrahydrofolate; dAMP; L-alanine-D-glutamate-meso-2,6-diaminoheptanedioate-D-alanine; Ala-Ala; fe3; fructoselysine; Selenocysteine; Tetrathionate; 3-Oxalomalate; Citrate; Tetradecenoyl-CoA; Dethiobiotin; 3-Methyl-2-oxobutanoate; H2O; H+; Sulfite; methymenaquinol 7; L-Alanine; L-Arginine; L-Asparagine; L-Aspartate; L-Cysteine; L-Glutamine; L-Glutamate; Glycine; L-Histidine; L-Isoleucine; L-Leucine; L-Lysine; L-Methionine; L-Phenylalanine; L-Proline; L-Serine; L-Threonine; L-Tryptophan; L-Tyrosine; L-Valine; D-Glucose; Co2+; Fe2+.

Boundary reactions, cytosol, leaves the system: Biomass.